One subsystem of EMBL GEMs Selenomonas sputigena ATCC 35185, a genome-scale metabolic model of Selenomonas sputigena ATCC 35185: 7 reactions and 9 genes.
The model file names no subsystems; reactions are grouped by the subsystem or pathway that their identifiers have in BiGG, VMH, KEGG or MetaCyc, so a group may be only a fragment of its pathway.

1. Glycerate kinase, EC 2.7.1.31
   ATP + (R)-Glycerate → D-Glycerate 2-phosphate + ADP + H+  (cytosol)
   Genes: WP_006193378.1

2. Phosphoglycerate dehydrogenase, EC 1.1.1.95
   3-Phospho-D-glycerate + NAD+ → 3-Phosphohydroxypyruvate + H+ + NADH  (cytosol)
   Genes: WP_006192328.1 or WP_013741014.1

3. Phosphoserine transaminase, EC 2.6.1.52
   3-Phosphohydroxypyruvate + L-Glutamate → 2-Oxoglutarate + O-Phospho-L-serine  (cytosol)
   Genes: WP_006193989.1

4. Phosphoserine phosphatase (L-serine), EC 3.1.3.3
   H2O + O-Phospho-L-serine → Phosphate + L-Serine  (cytosol)
   Genes: WP_006190881.1 or WP_006192262.1

5. Glycine hydroxymethyltransferase, reversible, EC 2.1.2.1
   L-Serine + 5,6,7,8-Tetrahydrofolate ⇌ Glycine + H2O + 5,10-Methylenetetrahydrofolate  (cytosol)
   Genes: WP_006192655.1

6. Glycine C-acetyltransferase, EC 2.3.1.37
   Acetyl-CoA + Glycine ⇌ L-2-Amino-3-oxobutanoate + CoA  (cytosol)
   Genes: WP_006192763.1

7. L-serine deaminase, EC 4.3.1.19
   L-Serine → Ammonium + Pyruvate  (cytosol)
   Genes: WP_006192603.1

Genes: WP_006192655.1, WP_006192763.1, WP_006193378.1, WP_006192328.1, WP_013741014.1, WP_006193989.1, WP_006190881.1, WP_006192262.1, WP_006192603.1

Subsystem: Glycine and Serine Metabolism